# Microbial metabolism in diverse environments - Aureimonas altamirensis (part 2 of 2)
KEGG pathway aalm01120
Organism: Aureimonas altamirensis (Prokaryotes > Bacteria > Alphaproteobacteria > Aureimonas)
Derived from the reference map by orthology, which does not show that the pathway is active here.
Only part of this genome's gene assignments is listed here.

[Further reactions]
* Glycolate <=> Glyoxylate. Glycolate + Oxygen <=> Glyoxylate + Hydrogen peroxide (R00475, EC 1.1.3.15). Catalysed by glycolate dehydrogenase FAD-linked subunit: LUX29_07385; glycolate dehydrogenase FAD-binding subunit: glcE (LUX29_07390); glycolate dehydrogenase iron-sulfur subunit: glcF (LUX29_07395).
* Glycolate <=> Glyoxylate. Glycolate + Acceptor <=> Glyoxylate + Reduced acceptor (R00476, EC 1.1.99.14). Catalysed by glycolate dehydrogenase FAD-linked subunit: LUX29_07385; glycolate dehydrogenase FAD-binding subunit: glcE; glycolate dehydrogenase iron-sulfur subunit: glcF.
* Glycolate <=> Glyoxylate. Glycolate + NAD+ <=> Glyoxylate + NADH + H+ (R00717, EC 1.1.1.26). Catalysed by glyoxylate reductase: LUX29_00025.
* (S)-Malate <=> Glyoxylate. (S)-Malate + CoA <=> Acetyl-CoA + H2O + Glyoxylate (R00472, EC 2.3.3.9). Catalysed by malate synthase: LUX29_02205.
* Pyruvate <=> Phosphoenolpyruvate. ATP + Pyruvate <=> ADP + Phosphoenolpyruvate (R00200, EC 2.7.1.40). Catalysed by pyruvate kinase: pyk (LUX29_08925).
* Phosphonoacetate <=> Acetate. Phosphonoacetate + H2O <=> Acetate + Orthophosphate (R00318, EC 3.11.1.2). Catalysed by phosphonoacetate hydrolase: phnA (LUX29_13235).
* Pyruvate <=> Acetyl-CoA. Pyruvate + CoA + NAD+ <=> Acetyl-CoA + CO2 + NADH + H+ (R00209, EC 1.2.1.104). Catalysed by pyruvate dehydrogenase E1 component subunit alpha: pdhA (LUX29_14880); dihydrolipoyl dehydrogenase: lpdA (LUX29_02860), lpdA (LUX29_14865).
* Succinate semialdehyde <=> Succinate. Succinate semialdehyde + NAD+ + H2O <=> Succinate + NADH + H+ (R00713, EC 1.2.1.16). Catalysed by succinate-semialdehyde dehydrogenase / glutarate-semialdehyde dehydrogenase: LUX29_00515, LUX29_01655, LUX29_04295, LUX29_12500, LUX29_13195, LUX29_13480.
* Succinate semialdehyde <=> Succinate. Succinate semialdehyde + NADP+ + H2O <=> Succinate + NADPH + H+ (R00714, EC 1.2.1.16, 1.2.1.79). Catalysed by succinate-semialdehyde dehydrogenase / glutarate-semialdehyde dehydrogenase: LUX29_00515, LUX29_01655, LUX29_04295, LUX29_12500, LUX29_13195, LUX29_13480.
* (S)-3-Hydroxybutanoyl-CoA <=> Acetoacetyl-CoA. (S)-3-Hydroxybutanoyl-CoA + NADP+ <=> Acetoacetyl-CoA + NADPH + H+ (R01976, EC 1.1.1.157). Catalysed by 3-hydroxybutyryl-CoA dehydrogenase: LUX29_00060, LUX29_00865.
* Oxaloacetate + Glycine <=> Glyoxylate + L-Aspartate. Glycine + Oxaloacetate <=> Glyoxylate + L-Aspartate (R00373, EC 2.6.1.35). Catalysed by glycine---oxaloacetate transaminase: LUX29_12910.
* L-Glutamate <=> L-Glutamine. 2 L-Glutamate + NADP+ <=> L-Glutamine + 2-Oxoglutarate + NADPH + H+ (R00114, EC 1.4.1.13). Catalysed by glutamate synthase (NADPH) large chain: gltB; glutamate synthase (NADPH) small chain: LUX29_10160.
* L-Glutamate <=> 2-Oxoglutarate. L-Glutamate + NAD+ + H2O <=> 2-Oxoglutarate + Ammonia + NADH + H+ (R00243, EC 1.4.1.2). Catalysed by glutamate dehydrogenase: LUX29_02795.
* 2-Oxoglutarate <=> Succinyl-CoA. 2-Oxoglutarate + CoA + NAD+ <=> Succinyl-CoA + CO2 + NADH + H+ (R08549, EC 1.2.1.105). Catalysed by 2-oxoglutarate dehydrogenase E1 component: LUX29_02840; dihydrolipoyl dehydrogenase: lpdA; 2-oxoglutarate dehydrogenase E2 component (dihydrolipoamide succinyltransferase): odhB (LUX29_02845).
* 4-Aminobutanoate <=> Succinate semialdehyde. 4-Aminobutanoate + Pyruvate <=> Succinate semialdehyde + L-Alanine (R10178, EC 2.6.1.96). Catalysed by 4-aminobutyrate---pyruvate transaminase: LUX29_19545.
* L-Glutamate <=> L-Glutamyl-tRNA(Glu). tRNA(Glu) + L-Glutamate + ATP <=> L-Glutamyl-tRNA(Glu) + Diphosphate + AMP (R05578, EC 6.1.1.17). Catalysed by glutamyl-tRNA synthetase: gltX (LUX29_15870).
* 5-Aminolevulinate <=> Porphobilinogen. 2 5-Aminolevulinate <=> Porphobilinogen + 2 H2O (R00036, EC 4.2.1.24). Catalysed by porphobilinogen synthase: hemB (LUX29_11660).
* Porphobilinogen <=> Hydroxymethylbilane. 4 Porphobilinogen + H2O <=> Hydroxymethylbilane + 4 Ammonia (R00084, EC 2.5.1.61). Catalysed by hydroxymethylbilane synthase: hemC (LUX29_05060).
* Uroporphyrinogen III <=> Precorrin 2. 2 S-Adenosyl-L-methionine + Uroporphyrinogen III <=> 2 S-Adenosyl-L-homocysteine + Precorrin 2 (R03194, EC 2.1.1.107). Catalysed by uroporphyrin-III C-methyltransferase / precorrin-2 dehydrogenase / sirohydrochlorin ferrochelatase: cysG (LUX29_16590).
* Precorrin 2 <=> Sirohydrochlorin. Precorrin 2 + NAD+ <=> Sirohydrochlorin + NADH + H+ (R03947, EC 1.3.1.76). Catalysed by uroporphyrin-III C-methyltransferase / precorrin-2 dehydrogenase / sirohydrochlorin ferrochelatase: cysG.
* Isocitrate <=> Glyoxylate. Isocitrate <=> Succinate + Glyoxylate (R00479, EC 4.1.3.1). Catalysed by isocitrate/methylisocitrate lyase: aceA.
* 3-Phospho-D-glycerate <=> 3-Phosphonooxypyruvate. 3-Phospho-D-glycerate + NAD+ <=> 3-Phosphonooxypyruvate + NADH + H+ (R01513, EC 1.1.1.95). Catalysed by D-3-phosphoglycerate dehydrogenase / 2-oxoglutarate reductase: LUX29_00920.
* D-Fructose 6-phosphate <=> D-Erythrose 4-phosphate. D-Fructose 6-phosphate + Orthophosphate <=> Acetyl phosphate + D-Erythrose 4-phosphate + H2O (R00761, EC 4.1.2.22). Catalysed by xylulose-5-phosphate/fructose-6-phosphate phosphoketolase: LUX29_03430.
* D-Lysine <=> 6-Amino-2-oxohexanoate. D-Lysine + 2-Oxo acid <=> 6-Amino-2-oxohexanoate + D-Amino acid (R02851, EC 2.6.1.21). Catalysed by D-alanine transaminase: LUX29_17465.
* L-Serine <=> O-Acetyl-L-serine. L-Serine + Acetyl-CoA <=> O-Acetyl-L-serine + CoA (R00586, EC 2.3.1.30). Catalysed by serine O-acetyltransferase: cysE (LUX29_16420).
* Hydrogen sulfide + O-Acetyl-L-serine <=> Acetate + L-Cysteine. O-Acetyl-L-serine + Hydrogen sulfide <=> L-Cysteine + Acetate (R00897, EC 2.5.1.47). Catalysed by cysteine synthase: LUX29_15695.
* L-Serine <=> 5,10-Methylenetetrahydromethanopterin. L-Serine + 5,6,7,8-Tetrahydromethanopterin <=> 5,10-Methylenetetrahydromethanopterin + Glycine + H2O (R09099, EC 2.1.2.1). Catalysed by glycine hydroxymethyltransferase: LUX29_11680.
* 5,10-Methylenetetrahydromethanopterin <=> 5,10-Methenyltetrahydromethanopterin. 5,10-Methylenetetrahydromethanopterin + NADP+ <=> 5,10-Methenyltetrahydromethanopterin + NADPH (R08059, EC 1.5.1.-). Catalysed by methylene-tetrahydromethanopterin dehydrogenase: LUX29_06545.
* 2-Phospho-D-glycerate <=> 3-Phospho-D-glycerate (R01518, EC 5.4.2.11). Catalysed by 2,3-bisphosphoglycerate-dependent phosphoglycerate mutase: LUX29_21955.
* alpha-D-Glucose 6-phosphate <=> beta-D-Fructose 6-phosphate (R02740, EC 5.3.1.9). Catalysed by glucose-6-phosphate isomerase: pgi.
* Formate <=> CO2. Formate + NAD+ <=> H+ + CO2 + NADH (R00519, EC 1.17.1.9). Catalysed by formate dehydrogenase major subunit: fdhF (LUX29_16240); formate dehydrogenase iron-sulfur subunit: LUX29_16245; formate dehydrogenase subunit delta: LUX29_16235; formate dehydrogenase subunit gamma: LUX29_16250.
* S-(Hydroxymethyl)glutathione <=> S-Formylglutathione. S-(Hydroxymethyl)glutathione + NAD+ <=> S-Formylglutathione + NADH + H+ (R06983, EC 1.1.1.284). Catalysed by S-(hydroxymethyl)glutathione dehydrogenase / alcohol dehydrogenase: LUX29_03490.
* S-Formylglutathione <=> Formate. S-Formylglutathione + H2O <=> Formate + Glutathione (R00527, EC 3.1.2.12). Catalysed by S-formylglutathione hydrolase: fghA (LUX29_03495).
* Formaldehyde <=> 5,10-Methylenetetrahydromethanopterin. 5,6,7,8-Tetrahydromethanopterin + Formaldehyde <=> 5,10-Methylenetetrahydromethanopterin + H2O (R08058, EC 4.2.1.147). Catalysed by 5,6,7,8-tetrahydromethanopterin hydro-lyase: fae (LUX29_06520).
* 2-Dehydro-3-deoxy-D-gluconate <=> (4S)-4,6-Dihydroxy-2,5-dioxohexanoate. 2-Dehydro-3-deoxy-D-gluconate + NAD+ <=> (4S)-4,6-Dihydroxy-2,5-dioxohexanoate + NADH + H+ (R01542, EC 1.1.1.127). Catalysed by 2-dehydro-3-deoxy-D-gluconate 5-dehydrogenase: kduD (LUX29_05720).
* 5-Hydroxyectoine <=> (2S,3S)-2-Acetamido-3-hydroxy-4-aminobutyrate. 5-Hydroxyectoine + H2O <=> (2S,3S)-2-Acetamido-3-hydroxy-4-aminobutyrate (R13638, EC 3.5.4.44). Catalysed by ectoine hydrolase: doeA.
* (2S,3S)-2-Acetamido-3-hydroxy-4-aminobutyrate <=> 4-Amino-L-allothreonine. (2S,3S)-2-Acetamido-3-hydroxy-4-aminobutyrate + H2O <=> 4-Amino-L-allothreonine + Acetate (R13639, EC 3.5.1.125). Catalysed by N2-acetyl-L-2,4-diaminobutanoate deacetylase: doeB.
* 3-Hydroxypimeloyl-CoA <=> 3-Oxopimeloyl-CoA. 3-Hydroxypimeloyl-CoA + NAD+ <=> 3-Oxopimeloyl-CoA + NADH + H+ (R05305, EC 1.1.1.35). Catalysed by 3-hydroxyacyl-CoA dehydrogenase / enoyl-CoA hydratase / 3-hydroxybutyryl-CoA epimerase: LUX29_09240, LUX29_18775.
* Xanthine <=> Urate. Xanthine + NAD+ + H2O <=> Urate + NADH + H+ (R02103, EC 1.17.1.4). Catalysed by xanthine dehydrogenase YagR molybdenum-binding subunit: LUX29_04140; xanthine dehydrogenase YagS FAD-binding subunit: LUX29_00790; xanthine dehydrogenase small subunit: xdhA (LUX29_06625), xdhA (LUX29_12975); xanthine dehydrogenase large subunit: xdhB (LUX29_06630), xdhB (LUX29_12970); xanthine dehydrogenase YagT iron-sulfur-binding subunit: LUX29_00250, LUX29_01740, paoA (LUX29_04130), LUX29_17970.
* 5-Hydroxyisourate <=> 5-Hydroxy-2-oxo-4-ureido-2,5-dihydro-1H-imidazole-5-carboxylate. 5-Hydroxyisourate + H2O <=> 5-Hydroxy-2-oxo-4-ureido-2,5-dihydro-1H-imidazole-5-carboxylate (R06601, EC 3.5.2.17). Catalysed by 5-hydroxyisourate hydrolase: uraH (LUX29_12930).
* (S)-Allantoin <=> Allantoate. (S)-Allantoin + H2O <=> Allantoate (R02425, EC 3.5.2.5). Catalysed by allantoinase: puuE (LUX29_12935).
* Urea <=> HCO3- + Ammonia. Urea + 2 H2O <=> HCO3- + 2 Ammonia (R13420, EC 3.5.1.5). Catalysed by urease subunit alpha: ureC (LUX29_19025); urease subunit gamma: ureA (LUX29_19035).
* Ammonia <=> L-Glutamine. ATP + L-Glutamate + Ammonia <=> ADP + Orthophosphate + L-Glutamine (R00253, EC 6.3.1.2). Catalysed by glutamine synthetase: LUX29_07180, glnA (LUX29_12005).
* (S)-Ureidoglycine <=> (S)-Ureidoglycolate. (S)-Ureidoglycine + H2O <=> (S)-Ureidoglycolate + Ammonia (R05554, EC 3.5.3.26). Catalysed by (S)-ureidoglycine aminohydrolase: LUX29_12940.
* 3'-Phosphoadenylyl sulfate <=> Adenylyl sulfate. 3'-Phosphoadenylyl sulfate + H2O <=> Adenylyl sulfate + Orthophosphate (R00508, EC 3.1.3.7). Catalysed by 3'(2'), 5'-bisphosphate nucleotidase: cysQ (LUX29_08415).
* Thiosulfate <=> Sulfite. Thiosulfate + Cyanide ion <=> Sulfite + Thiocyanate (R01931, EC 2.8.1.1). Catalysed by thiosulfate/3-mercaptopyruvate sulfurtransferase: sseA (LUX29_15700).
* D-Glucose 1-phosphate <=> UDP-glucose. UTP + D-Glucose 1-phosphate <=> Diphosphate + UDP-glucose (R00289, EC 2.7.7.9). Catalysed by UTP--glucose-1-phosphate uridylyltransferase: galU (LUX29_08805).
* O-Phospho-L-serine <=> L-Serine. O-Phospho-L-serine + H2O <=> L-Serine + Orthophosphate (R00582, EC 3.1.3.3). Catalysed by phosphoserine phosphatase: serB (LUX29_18950).
* (R)-Lactate <=> Pyruvate. (R)-Lactate + NAD+ <=> Pyruvate + NADH + H+ (R00704, EC 1.1.1.28). Catalysed by D-lactate dehydrogenase (quinone): dld (LUX29_13190).
* Ethanol <=> Acetaldehyde. Ethanol + NAD+ <=> Acetaldehyde + NADH + H+ (R00754, EC 1.1.1.1). Catalysed by S-(hydroxymethyl)glutathione dehydrogenase / alcohol dehydrogenase: LUX29_03490; alcohol dehydrogenase, propanol-preferring: LUX29_13465.
* D-Fructose 1-phosphate <=> Glycerone phosphate. D-Fructose 1-phosphate <=> Glycerone phosphate + D-Glyceraldehyde (R02568, EC 4.1.2.13). Catalysed by fructose-bisphosphate aldolase, class II: fba; fructose-bisphosphate aldolase, class I: LUX29_08270.
* beta-D-Glucose <=> beta-D-Glucose 6-phosphate. ATP + beta-D-Glucose <=> ADP + beta-D-Glucose 6-phosphate (R01600, EC 2.7.1.2). Catalysed by glucokinase: LUX29_21970.
* alpha-D-Glucose <=> alpha-D-Glucose 6-phosphate. ATP + alpha-D-Glucose <=> ADP + alpha-D-Glucose 6-phosphate (R01786, EC 2.7.1.2). Catalysed by glucokinase: LUX29_21970.
* 2,4,6/3,5-Pentahydroxycyclohexanone <=> 3D-3,5/4-Trihydroxycyclohexane-1,2-dione. 2,4,6/3,5-Pentahydroxycyclohexanone <=> 3D-3,5/4-Trihydroxycyclohexane-1,2-dione + H2O (R02782, EC 4.2.1.44). Catalysed by inosose dehydratase: iolE (LUX29_12815).
* 3D-3,5/4-Trihydroxycyclohexane-1,2-dione <=> 5-Deoxy-D-glucuronate. 3D-3,5/4-Trihydroxycyclohexane-1,2-dione + H2O <=> 5-Deoxy-D-glucuronate (R08603, EC 3.7.1.22). Catalysed by 3D-(3,5/4)-trihydroxycyclohexane-1,2-dione acylhydrolase (decyclizing): iolD (LUX29_12820).
* 2-Deoxy-5-keto-D-gluconic acid <=> 2-Deoxy-5-keto-D-gluconic acid 6-phosphate. 2-Deoxy-5-keto-D-gluconic acid + ATP <=> 2-Deoxy-5-keto-D-gluconic acid 6-phosphate + ADP (R05661, EC 2.7.1.92). Catalysed by 5-dehydro-2-deoxygluconokinase: iolC (LUX29_12825).
* D-Glucuronate <=> D-Fructuronate (R01482, EC 5.3.1.12). Catalysed by glucuronate isomerase: uxaC.
* Pyridoxamine <=> Pyridoxal. Pyridoxamine + H2O + Oxygen <=> Pyridoxal + Ammonia + Hydrogen peroxide (R01710, EC 1.4.3.5). Catalysed by pyridoxamine 5'-phosphate oxidase: pdxH (LUX29_09315).
* Pyridoxine <=> Pyridoxal. Pyridoxine + Oxygen <=> Pyridoxal + Hydrogen peroxide (R01711, EC 1.4.3.5). Catalysed by pyridoxamine 5'-phosphate oxidase: pdxH.
* O-Phospho-L-homoserine <=> L-Threonine. O-Phospho-L-homoserine + H2O <=> L-Threonine + Orthophosphate (R01466, EC 4.2.3.1). Catalysed by threonine synthase: thrC (LUX29_09415).
* L-Homoserine <=> L-Aspartate 4-semialdehyde. L-Homoserine + NAD+ <=> L-Aspartate 4-semialdehyde + NADH + H+ (R01773, EC 1.1.1.3). Catalysed by homoserine dehydrogenase: LUX29_01975.
* L-Homoserine <=> L-Aspartate 4-semialdehyde. L-Homoserine + NADP+ <=> L-Aspartate 4-semialdehyde + NADPH + H+ (R01775, EC 1.1.1.3). Catalysed by homoserine dehydrogenase: LUX29_01975.
* L-Homoserine <=> O-Succinyl-L-homoserine. Succinyl-CoA + L-Homoserine <=> CoA + O-Succinyl-L-homoserine (R01777, EC 2.3.1.46). Catalysed by homoserine O-acetyltransferase/O-succinyltransferase: LUX29_04790.
* LL-2,6-Diaminoheptanedioate <=> meso-2,6-Diaminoheptanedioate (R02735, EC 5.1.1.7). Catalysed by diaminopimelate epimerase: dapF (LUX29_05365).
* meso-2,6-Diaminoheptanedioate <=> L-Lysine. meso-2,6-Diaminoheptanedioate <=> L-Lysine + CO2 (R00451, EC 4.1.1.20). Catalysed by diaminopimelate decarboxylase: lysA (LUX29_06310).
* 2-Carboxy-2,5-dihydro-5-oxofuran-2-acetate <=> 2-Oxo-2,3-dihydrofuran-5-acetate. 2-Carboxy-2,5-dihydro-5-oxofuran-2-acetate <=> 2-Oxo-2,3-dihydrofuran-5-acetate + CO2 (R03470, EC 4.1.1.44). Catalysed by 4-carboxymuconolactone decarboxylase: LUX29_04125, LUX29_13550.
* D-Allose 6-phosphate <=> D-Allulose 6-phosphate (R09030, EC 5.3.1.6). Catalysed by ribose 5-phosphate isomerase B: rpiB.
* 3-Hydroxy-3-(4-methylpent-3-en-1-yl)glutaryl-CoA <=> 7-Methyl-3-oxo-6-octenoyl-CoA. 3-Hydroxy-3-(4-methylpent-3-en-1-yl)glutaryl-CoA <=> 7-Methyl-3-oxo-6-octenoyl-CoA + Acetate (R08090, EC 4.1.3.4). Catalysed by hydroxymethylglutaryl-CoA lyase: LUX29_03405, LUX29_07330.
* (2E)-5-Methylhexa-2,4-dienoyl-CoA <=> 3-Hydroxy-5-methylhex-4-enoyl-CoA. (2E)-5-Methylhexa-2,4-dienoyl-CoA + H2O <=> 3-Hydroxy-5-methylhex-4-enoyl-CoA (R08093, EC 4.2.1.17). Catalysed by 3-hydroxyacyl-CoA dehydrogenase / enoyl-CoA hydratase / 3-hydroxybutyryl-CoA epimerase: LUX29_09240, LUX29_18775.
* 3-Hydroxy-5-methylhex-4-enoyl-CoA <=> 5-Methyl-3-oxo-4-hexenoyl-CoA. 3-Hydroxy-5-methylhex-4-enoyl-CoA + NAD+ <=> 5-Methyl-3-oxo-4-hexenoyl-CoA + NADH + H+ (R08094, EC 1.1.1.35). Catalysed by 3-hydroxyacyl-CoA dehydrogenase / enoyl-CoA hydratase / 3-hydroxybutyryl-CoA epimerase: LUX29_09240, LUX29_18775.
* 2,3,4,5-Tetrahydrodipicolinate <=> N-Succinyl-2-L-amino-6-oxoheptanedioate. Succinyl-CoA + 2,3,4,5-Tetrahydrodipicolinate + H2O <=> CoA + N-Succinyl-2-L-amino-6-oxoheptanedioate (R04365, EC 2.3.1.117). Catalysed by 2,3,4,5-tetrahydropyridine-2,6-dicarboxylate N-succinyltransferase: dapD (LUX29_08725).
* 2-Chloroethanol <=> Chloroacetaldehyde. 2-Chloroethanol + 2 Ferricytochrome cL <=> Chloroacetaldehyde + 2 Ferrocytochrome cL + 2 H+ (R09128, EC 1.1.2.7). Catalysed by methanol dehydrogenase (cytochrome c) subunit 1: LUX29_19310.
* trans-3-Chloro-2-propene-1-ol <=> trans-3-Chloroallyl aldehyde. trans-3-Chloro-2-propene-1-ol + NAD+ <=> trans-3-Chloroallyl aldehyde + NADH + H+ (R05233, EC 1.1.1.1). Catalysed by S-(hydroxymethyl)glutathione dehydrogenase / alcohol dehydrogenase: LUX29_03490; alcohol dehydrogenase, propanol-preferring: LUX29_13465.
* cis-3-Chloro-2-propene-1-ol <=> cis-3-Chloroallyl aldehyde. cis-3-Chloro-2-propene-1-ol + NAD+ <=> cis-3-Chloroallyl aldehyde + NADH + H+ (R05234, EC 1.1.1.1). Catalysed by S-(hydroxymethyl)glutathione dehydrogenase / alcohol dehydrogenase: LUX29_03490; alcohol dehydrogenase, propanol-preferring: LUX29_13465.
* Cyanuric acid <=> 1-Carboxybiuret. Cyanuric acid + H2O <=> 1-Carboxybiuret (R12332, EC 3.5.2.15). Catalysed by cyanuric acid amidohydrolase: LUX29_03260.
* Urea-1-carboxylate <=> CO2. Urea-1-carboxylate + H2O <=> 2 CO2 + 2 Ammonia (R00005, EC 3.5.1.54). Catalysed by allophanate hydrolase: atzF (LUX29_14220).
* D-Mannonate <=> 2-Dehydro-3-deoxy-D-gluconate. D-Mannonate <=> 2-Dehydro-3-deoxy-D-gluconate + H2O (R05606, EC 4.2.1.8). Catalysed by mannonate dehydratase: uxuA (LUX29_05820).
* 1-Hydroxymethylnaphthalene <=> 1-Naphthaldehyde. 1-Hydroxymethylnaphthalene + NAD+ <=> 1-Naphthaldehyde + NADH + H+ (R06917, EC 1.1.1.1). Catalysed by S-(hydroxymethyl)glutathione dehydrogenase / alcohol dehydrogenase: LUX29_03490; alcohol dehydrogenase, propanol-preferring: LUX29_13465.
* (2-Naphthyl)methanol <=> 2-Naphthaldehyde. (2-Naphthyl)methanol + NAD+ <=> 2-Naphthaldehyde + NADH + H+ (R06927, EC 1.1.1.1). Catalysed by S-(hydroxymethyl)glutathione dehydrogenase / alcohol dehydrogenase: LUX29_03490; alcohol dehydrogenase, propanol-preferring: LUX29_13465.
* Trinitrotoluene <=> 4-Hydroxylamino-2,6-dinitrotoluene. Trinitrotoluene + 2 NADPH + 2 H+ <=> 4-Hydroxylamino-2,6-dinitrotoluene + 2 NADP+ + H2O (R08014, EC 1.-.-.-). Catalysed by N-ethylmaleimide reductase: LUX29_11550.
* Trinitrotoluene <=> 4-Hydroxylamino-2,6-dinitrotoluene. Trinitrotoluene + 2 NADH + 2 H+ <=> 4-Hydroxylamino-2,6-dinitrotoluene + 2 NAD+ + H2O (R08017, EC 1.-.-.-). Catalysed by N-ethylmaleimide reductase: LUX29_11550.
* Trinitrotoluene <=> 2-Hydroxylamino-4,6-dinitrotoluene. Trinitrotoluene + 2 NADH + 2 H+ <=> 2-Hydroxylamino-4,6-dinitrotoluene + 2 NAD+ + H2O (R08042, EC 1.-.-.-). Catalysed by N-ethylmaleimide reductase: LUX29_11550.
* Ethanol <=> Acetaldehyde. Ethanol + 2 Ferricytochrome cL <=> Acetaldehyde + 2 Ferrocytochrome cL + 2 H+ (R09127, EC 1.1.2.7). Catalysed by methanol dehydrogenase (cytochrome c) subunit 1: LUX29_19310.
* D-erythro-3-Hydroxyaspartate <=> Glyoxylate + Glycine. D-erythro-3-Hydroxyaspartate <=> Glycine + Glyoxylate (R09718, EC 4.1.3.41). Catalysed by 3-hydroxy-D-aspartate aldolase: LUX29_12900.
* Methanesulfonic acid <=> Sulfite. Methanesulfonic acid + Reduced FMN + Oxygen <=> FMN + Sulfite + H2O + Formaldehyde (R10206, EC 1.14.14.34, 1.14.14.5). Catalysed by FMN reductase: msuE (LUX29_09880).
* D-erythro-3-Hydroxyaspartate <=> Iminoaspartate. D-erythro-3-Hydroxyaspartate <=> Iminoaspartate + H2O (R13464, EC 4.2.1.184). Catalysed by (3S)-3-hydroxy-D-aspartate dehydratase: LUX29_12905.

[Other genes on the map]
* kduI (LUX29_05725): 4-deoxy-L-threo-5-hexosulose-uronate ketol-isomerase [K01815; EC 5.3.1.17]
* moxJ (LUX29_19315): mxaJ protein [K16254]
* moxG (LUX29_19320): cytochrome c-L [K16255]
* LUX29_19350: hypothetical protein [K16258]
* LUX29_12895: iminosuccinate reductase [K28178; EC 1.4.1.29]

[Modules complete in this genome]
* Pentose phosphate pathway (Pentose phosphate cycle) (M00004)
* Pentose phosphate pathway, oxidative phase, glucose-6P => ribulose-5P (M00006)
* Pentose phosphate pathway, non-oxidative phase, fructose-6P => ribose-5P (M00007)
* Entner-Doudoroff pathway, glucose-6P => glyceraldehyde-3P + pyruvate (M00008)
* Phosphate acetyltransferase-acetate kinase pathway, acetyl-CoA => acetate (M00579)
* CAM (Crassulacean acid metabolism), light (M00169)
* Ectoine degradation, ectoine => aspartate (M00919)

[Related pathways]
* Glycolysis / Gluconeogenesis; Citrate cycle (TCA cycle); Pentose phosphate pathway; Fructose and mannose metabolism; Ascorbate and aldarate metabolism; Purine metabolism; Glycine, serine and threonine metabolism; Lysine biosynthesis; Lysine degradation; Tyrosine metabolism; Phenylalanine metabolism; Chlorocyclohexane and chlorobenzene degradation; Benzoate degradation; Furfural degradation; Inositol phosphate metabolism; Pyruvate metabolism; Xylene degradation; Chloroalkane and chloroalkene degradation; Naphthalene degradation; Glyoxylate and dicarboxylate metabolism; Nitrotoluene degradation; Styrene degradation; Methane metabolism; Carbon fixation by Calvin cycle; Other carbon fixation pathways; Vitamin B6 metabolism; Nicotinate and nicotinamide metabolism; Atrazine degradation; Limonene degradation; Pinene, camphor and geraniol degradation; Nitrogen metabolism; Sulfur metabolism; Caprolactam degradation
